Result_Y_pestis_iPC815 (ankueken/SCC): Arginine and Proline Metabolism
Organism: an organism or community that the file does not name
30 reactions and 30 genes.

- L-arginine + H+ => CO2 + agmatine in the periplasm. arginine decarboxylase (EC 4.1.1.19), encoded by YPO0929.
- 4-Aminobutanoate + 2-Oxoglutarate => Succinic semialdehyde + L-Glutamate in the cytosol. 4-aminobutyrate transaminase (EC 2.6.1.19), encoded by YPO2844.
- ATP + L-Glutamate => ADP + L-Glutamate 5-phosphate in the cytosol. glutamate 5-kinase (EC 2.7.2.11), encoded by YPO3222.
- Nicotinamide adenine dinucleotide phosphate - reduced + L-Glutamate 5-phosphate + H+ => Phosphate + Nicotinamide adenine dinucleotide phosphate + L-Glutamate 5-semialdehyde in the cytosol. glutamate-5-semialdehyde dehydrogenase (EC 1.2.1.41), encoded by YPO3221.
- Acetyl-CoA + L-Glutamate => Coenzyme A + N-Acetyl-L-glutamate + H+ in the cytosol. N-acetylglutamate synthase (EC 2.3.1.1), encoded by YPO1022.
- ATP + N-Acetyl-L-glutamate => ADP + N-Acetyl-L-glutamyl 5-phosphate in the cytosol. acetylglutamate kinase (EC 2.7.2.8), encoded by YPO3925.
- Phosphate + N-Acetyl-L-glutamate 5-semialdehyde + Nicotinamide adenine dinucleotide phosphate <=> Nicotinamide adenine dinucleotide phosphate - reduced + N-Acetyl-L-glutamyl 5-phosphate + H+ in the cytosol. N-acetyl-g-glutamyl-phosphate reductase (EC 1.2.1.38), encoded by YPO3927.
- 2-Oxoglutarate + N2-Acetyl-L-ornithine <=> N-Acetyl-L-glutamate 5-semialdehyde + L-Glutamate in the cytosol. acetylornithine transaminase (EC 2.6.1.11), encoded by YPO1962.
- N-Acetyl-L-glutamate 5-semialdehyde + H2O => L-Glutamate 5-semialdehyde + Acetate in the cytosol. N-acetylornithine deacetylase, encoded by YPO3928.
- Succinic semialdehyde + Nicotinamide adenine dinucleotide phosphate + H2O => Succinate + Nicotinamide adenine dinucleotide phosphate - reduced + 2 H+ in the cytosol. succinate-semialdehyde dehydrogenase (NADP) (EC 1.2.1.16, 1.2.1.79), encoded by YPO1290.
- S-Adenosyl-L-methionine + H+ => S-Adenosylmethioninamine + CO2 in the cytosol. adenosylmethionine decarboxylase (EC 4.1.1.50), encoded by YPO3412.
- S-Adenosylmethioninamine + Putrescine => 5-Methylthioadenosine + Spermidine + H+ in the cytosol. spermidine synthase (EC 2.5.1.16), encoded by YPO3411.
- 5-Methylthioadenosine + H2O => 5-Methylthio-D-ribose + Adenine in the cytosol. methylthioadenosine nucleosidase (EC 3.2.2.16, 3.2.2.9), encoded by YPO3384.
- Spermidine + Acetyl-CoA => Coenzyme A + N8-Acetylspermidine + H+ in the cytosol. Spermidine acetyltransferase (N8) (EC 2.3.1.57, 2.6.1.29), encoded by YPO2830.
- Spermidine + Acetyl-CoA => Coenzyme A + N1-Acetylspermidine + H+ in the cytosol. Spermidine acetyltransferase (EC 2.3.1.57), encoded by YPO2830.
- L-Prolinylglycine + H2O => Glycine + L-Proline in the cytosol. aminopeptidase (pro-gly), encoded by ((YPO3441 or YPO3230) or YPO1414) or YPO2889.
- Flavin adenine dinucleotide oxidized + L-Proline => Flavin adenine dinucleotide reduced + 1-Pyrroline-5-carboxylate + H+ in the cytosol. Proline dehydrogenase (EC 1.5.-.-, 1.5.99.8), encoded by YPO1851.
- Nicotinamide adenine dinucleotide phosphate - reduced + 1-Pyrroline-5-carboxylate + 2 H+ => Nicotinamide adenine dinucleotide phosphate + L-Proline in the cytosol. pyrroline-5-carboxylate reductase (EC 1.5.1.2), encoded by YPO0942.
- Nicotinamide adenine dinucleotide + 1-Pyrroline-5-carboxylate + 2 H2O => Nicotinamide adenine dinucleotide - reduced + L-Glutamate + H+ in the cytosol. 1-pyrroline-5-carboxylate dehydrogenase (EC 1.2.1.88, 1.5.1.12), encoded by YPO1851.
- Bicarbonate + 2 ATP + L-Glutamine + H2O => Phosphate + 2 ADP + L-Glutamate + Carbamoyl phosphate + 2 H+ in the cytosol. carbamoyl-phosphate synthase (glutamine-hydrolysing) (EC 6.3.5.5), encoded by YPO0481 and YPO0482.
- Ornithine + Carbamoyl phosphate <=> Phosphate + L-Citrulline + H+ in the cytosol. ornithine carbamoyltransferase (EC 2.1.3.3), encoded by YPO3446.
- L-Aspartate + ATP + L-Citrulline => Diphosphate + AMP + N(omega)-(L-Arginino)succinate + H+ in the cytosol. argininosuccinate synthase (EC 6.3.4.5), encoded by YPO1570.
- N(omega)-(L-Arginino)succinate <=> Fumarate + L-arginine in the cytosol. argininosuccinate lyase (EC 4.3.2.1), encoded by YPO3924.
- Succinyl-CoA + L-arginine => Coenzyme A + N2-Succinyl-L-arginine + H+ in the cytosol. Arginine succinyltransferase (EC 2.3.1.109), encoded by YPO1963.
- N2-Succinyl-L-arginine + 2 H2O + 2 H+ => N2-Succinyl-L-ornithine + 2 Ammonium + CO2 in the cytosol. Succinylarginine dihydrolase (EC 3.5.3.23), encoded by YPO1965.
- N2-Succinyl-L-ornithine + 2-Oxoglutarate => L-Glutamate + N2-Succinyl-L-glutamate 5-semialdehyde in the cytosol. Succinylornithine transaminase (EC 2.6.1.81), encoded by YPO1962.
- Nicotinamide adenine dinucleotide + N2-Succinyl-L-glutamate 5-semialdehyde + H2O => N2-Succinyl-L-glutamate + Nicotinamide adenine dinucleotide - reduced + 2 H+ in the cytosol. Succinylglutamic semialdehyde dehydrogenase (EC 1.2.1.71), encoded by YPO1964.
- N2-Succinyl-L-glutamate + H2O => Succinate + L-Glutamate in the cytosol. Succinylglutamate desuccinylase (EC 3.5.1.96), encoded by YPO1966.
- N2-Acetyl-L-ornithine + H2O => Ornithine + Acetate in the cytosol. acetylornithine deacetylase (EC 3.5.1.14, 3.5.1.16), encoded by YPO3928.
- Ornithine + H+ => CO2 + Putrescine in the cytosol. Ornithine Decarboxylase (EC 4.1.1.17), encoded by YPO0960.

Genes: YPO0929, YPO3928, YPO3222, YPO1290, YPO0960, YPO2844, YPO3927, YPO3412, YPO1966, YPO1570, YPO3924, YPO1022, YPO3925, YPO3441, YPO3230, YPO1414, YPO2889, YPO2830, YPO0942, YPO1851, YPO1962, YPO0481, YPO0482, YPO3411, YPO3446, YPO3221, YPO3384, YPO1965, YPO1964, YPO1963